Biosynthesis of cofactors - Alteromonas sp. RW2A1 (part 2 of 2)
KEGG pathway altr01240
Organism: Alteromonas sp. RW2A1 (Prokaryotes > Bacteria > other Gammaproteobacteria > Alteromonas)
Projected from a reference pathway through KEGG orthologs, so not all of it need apply to this organism.

Lipoic acid biosynthesis, plants and bacteria, octanoyl-ACP => dihydrolipoyl-E2/H (module M00881, complete in this genome)
(1) Octanoyl-[acp] => [Lipoyl-carrier protein E2]-N6-octanoyl-L-lysine. Octanoyl-[acp] + Lipoyl-carrier protein E2 <=> [Lipoyl-carrier protein E2]-N6-octanoyl-L-lysine + Acyl-carrier protein (R12427, EC 2.3.1.181). Catalysed by lipoyl(octanoyl) transferase: BM528_06145.
(2) [Lipoyl-carrier protein E2]-N6-octanoyl-L-lysine => Enzyme N6-(dihydrolipoyl)lysine. [Lipoyl-carrier protein E2]-N6-octanoyl-L-lysine + [Fe-S] cluster scaffold protein carrying a [4Fe-4S]2+ cluster + 2 S-Adenosyl-L-methionine + 2 Reduced [2Fe-2S] ferredoxin + 8 H+ <=> Enzyme N6-(dihydrolipoyl)lysine + [Fe-S] cluster scaffold protein + 2 Hydrogen sulfide + 4 Fe2+ + 2 L-Methionine + 2 5'-Deoxyadenosine + 2 Oxidized [2Fe-2S] ferredoxin (R12423, EC 2.8.1.8). Catalysed by lipoyl synthase: BM528_06150.
(3) From the substrate of step 1: Octanoyl-[acp] => [Glycine cleavage system H]-N6-octanoyl-L-lysine. Octanoyl-[acp] + Glycine cleavage system H <=> [Glycine cleavage system H]-N6-octanoyl-L-lysine + Acyl-carrier protein (R12428, EC 2.3.1.181). Catalysed by lipoyl(octanoyl) transferase: BM528_06145.
(4) [Glycine cleavage system H]-N6-octanoyl-L-lysine => Dihydrolipoylprotein. [Glycine cleavage system H]-N6-octanoyl-L-lysine + [Fe-S] cluster scaffold protein carrying a [4Fe-4S]2+ cluster + 2 S-Adenosyl-L-methionine + 2 Reduced [2Fe-2S] ferredoxin + 8 H+ <=> Dihydrolipoylprotein + [Fe-S] cluster scaffold protein + 2 Hydrogen sulfide + 4 Fe2+ + 2 L-Methionine + 2 5'-Deoxyadenosine + 2 Oxidized [2Fe-2S] ferredoxin (R12424, EC 2.8.1.8). Catalysed by lipoyl synthase: BM528_06150.

Glutathione biosynthesis, glutamate => glutathione (module M00118, complete in this genome)
(1) L-Glutamate => gamma-L-Glutamyl-L-cysteine. ATP + L-Glutamate + L-Cysteine <=> ADP + Orthophosphate + gamma-L-Glutamyl-L-cysteine (R00894, EC 6.3.2.2). Catalysed by glutamate---cysteine ligase: BM528_08715.
(2) gamma-L-Glutamyl-L-cysteine => Glutathione. ATP + gamma-L-Glutamyl-L-cysteine + Glycine <=> ADP + Orthophosphate + Glutathione (R00497, EC 6.3.2.3). Catalysed by glutathione synthase: BM528_14090.

Pimeloyl-ACP biosynthesis, BioC-BioH pathway, malonyl-ACP => pimeloyl-ACP (module M00572, partly present)
(1) Malonyl-[acyl-carrier protein] => Malonyl-[acp] methyl ester. S-Adenosyl-L-methionine + Malonyl-[acyl-carrier protein] <=> S-Adenosyl-L-homocysteine + Malonyl-[acp] methyl ester (R09543, EC 2.1.1.197). Catalysed by malonyl-CoA O-methyltransferase: BM528_07885.
(2) Malonyl-[acp] methyl ester => 3-Ketoglutaryl-[acp] methyl ester. Malonyl-[acp] methyl ester + Malonyl-[acyl-carrier protein] <=> 3-Ketoglutaryl-[acp] methyl ester + CO2 + Acyl-carrier protein (R10115, EC 2.3.1.179, 2.3.1.41). Catalysed by 3-oxoacyl-[acyl-carrier-protein] synthase I: BM528_11640; 3-oxoacyl-[acyl-carrier-protein] synthase II: BM528_05905.
(3) 3-Ketoglutaryl-[acp] methyl ester => 3-Hydroxyglutaryl-[acp] methyl ester. 3-Ketoglutaryl-[acp] methyl ester + NADPH + H+ <=> 3-Hydroxyglutaryl-[acp] methyl ester + NADP+ (R10116, EC 1.1.1.100). Catalysed by 3-oxoacyl-[acyl-carrier protein] reductase: fabG (BM528_05915).
(4) 3-Hydroxyglutaryl-[acp] methyl ester => Enoylglutaryl-[acp] methyl ester. 3-Hydroxyglutaryl-[acp] methyl ester <=> Enoylglutaryl-[acp] methyl ester + H2O (R10117, EC 4.2.1.59). Catalysed by 3-hydroxyacyl-[acyl-carrier-protein] dehydratase: BM528_04500.
(5) Enoylglutaryl-[acp] methyl ester => Glutaryl-[acp] methyl ester. Reaction R10118. No gene is listed for this step.
(6) Glutaryl-[acp] methyl ester => 3-Ketopimeloyl-[acp] methyl ester. Glutaryl-[acp] methyl ester + Malonyl-[acyl-carrier protein] <=> 3-Ketopimeloyl-[acp] methyl ester + CO2 + Acyl-carrier protein (R10119, EC 2.3.1.179, 2.3.1.41). Catalysed by 3-oxoacyl-[acyl-carrier-protein] synthase I: BM528_11640; 3-oxoacyl-[acyl-carrier-protein] synthase II: BM528_05905.
(7) 3-Ketopimeloyl-[acp] methyl ester => 3-Hydroxypimeloyl-[acp] methyl ester. 3-Ketopimeloyl-[acp] methyl ester + NADPH + H+ <=> 3-Hydroxypimeloyl-[acp] methyl ester + NADP+ (R10120, EC 1.1.1.100). Catalysed by 3-oxoacyl-[acyl-carrier protein] reductase: fabG.
(8) 3-Hydroxypimeloyl-[acp] methyl ester => Enoylpimeloyl-[acp] methyl ester. 3-Hydroxypimeloyl-[acp] methyl ester <=> Enoylpimeloyl-[acp] methyl ester + H2O (R10121, EC 4.2.1.59). Catalysed by 3-hydroxyacyl-[acyl-carrier-protein] dehydratase: BM528_04500.
(9) Enoylpimeloyl-[acp] methyl ester => Pimeloyl-[acyl-carrier protein] methyl ester. Reaction R10122. No gene is listed for this step.
(10) Pimeloyl-[acyl-carrier protein] methyl ester => Pimeloyl-[acyl-carrier protein]. Pimeloyl-[acyl-carrier protein] methyl ester + H2O <=> Pimeloyl-[acyl-carrier protein] + Methanol (R09725, EC 3.1.1.85). Catalysed by pimeloyl-[acyl-carrier protein] methyl ester esterase: BM528_17575.

Thiamine biosynthesis, prokaryotes, AIR (+ DXP/tyrosine) => TMP/TPP (module M00127, partly present)
(1) Sulfur-carrier protein => Adenylyl-[sulfur-carrier protein]. Reaction R07459. No gene is listed for this step.
(2) Adenylyl-[sulfur-carrier protein] => Thiocarboxy-[sulfur-carrier protein]. Reaction R07461. No gene is listed for this step.
(3) New starting compound: L-Tyrosine => Iminoglycine. L-Tyrosine + S-Adenosyl-L-methionine + Reduced acceptor <=> Iminoglycine + 4-Cresol + 5'-Deoxyadenosine + L-Methionine + Acceptor (R10246, EC 4.1.99.19). Catalysed by 2-iminoacetate synthase: BM528_11945.
(4) 1-Deoxy-D-xylulose 5-phosphate + Iminoglycine + Thiocarboxy-[sulfur-carrier protein] => 2-[(2R,5Z)-2-Carboxy-4-methylthiazol-5(2H)-ylidene]ethyl phosphate. 1-Deoxy-D-xylulose 5-phosphate + Iminoglycine + Thiocarboxy-[sulfur-carrier protein] <=> 2-[(2R,5Z)-2-Carboxy-4-methylthiazol-5(2H)-ylidene]ethyl phosphate + Sulfur-carrier protein + 2 H2O (R10247, EC 2.8.1.10). Catalysed by thiazole synthase: BM528_11940.
(5) 2-[(2R,5Z)-2-Carboxy-4-methylthiazol-5(2H)-ylidene]ethyl phosphate => 2-(2-Carboxy-4-methylthiazol-5-yl)ethyl phosphate. Reaction R09977. No gene is listed for this step.
(6) New starting compound: Aminoimidazole ribotide => 4-Amino-2-methyl-5-(phosphooxymethyl)pyrimidine. Aminoimidazole ribotide + S-Adenosyl-L-methionine <=> 4-Amino-2-methyl-5-(phosphooxymethyl)pyrimidine + 5'-Deoxyadenosine + L-Methionine + Formate + CO (R03472, EC 4.1.99.17). Catalysed by phosphomethylpyrimidine synthase: BM528_11920.
(7) 4-Amino-2-methyl-5-(phosphooxymethyl)pyrimidine => 4-Amino-5-hydroxymethyl-2-methylpyrimidine diphosphate. ATP + 4-Amino-2-methyl-5-(phosphooxymethyl)pyrimidine <=> ADP + 4-Amino-5-hydroxymethyl-2-methylpyrimidine diphosphate (R04509, EC 2.7.4.7). Catalysed by hydroxymethylpyrimidine kinase / phosphomethylpyrimidine kinase / thiamine-phosphate diphosphorylase: BM528_11925.
(8) 4-Amino-5-hydroxymethyl-2-methylpyrimidine diphosphate + 2-(2-Carboxy-4-methylthiazol-5-yl)ethyl phosphate => Thiamin monophosphate. 4-Amino-5-hydroxymethyl-2-methylpyrimidine diphosphate + 2-(2-Carboxy-4-methylthiazol-5-yl)ethyl phosphate <=> Thiamin monophosphate + Diphosphate + CO2 (R10712, EC 2.5.1.3). Catalysed by hydroxymethylpyrimidine kinase / phosphomethylpyrimidine kinase / thiamine-phosphate diphosphorylase: BM528_11925.
(9) Thiamin monophosphate => Thiamin diphosphate. ATP + Thiamin monophosphate <=> ADP + Thiamin diphosphate (R00617, EC 2.7.4.16). Catalysed by thiamine-monophosphate kinase: BM528_12225.

De novo pyrimidine biosynthesis, glutamine (+ PRPP) => UMP (module M00051, partly present)
(1) L-Glutamine => Carbamoyl phosphate. 2 ATP + L-Glutamine + HCO3- + H2O <=> 2 ADP + Orthophosphate + L-Glutamate + Carbamoyl phosphate (R00575, EC 6.3.5.5). Catalysed by carbamoyl-phosphate synthase large subunit: BM528_07400; carbamoyl-phosphate synthase small subunit: BM528_07405.
(2) Carbamoyl phosphate => N-Carbamoyl-L-aspartate. Carbamoyl phosphate + L-Aspartate <=> Orthophosphate + N-Carbamoyl-L-aspartate (R01397, EC 2.1.3.2). Catalysed by aspartate carbamoyltransferase catalytic subunit: BM528_01995.
(3) N-Carbamoyl-L-aspartate => (S)-Dihydroorotate. (S)-Dihydroorotate + H2O <=> N-Carbamoyl-L-aspartate (R01993, EC 3.5.2.3). Catalysed by dihydroorotase: BM528_16580.
(4) (S)-Dihydroorotate => Orotate. (S)-Dihydroorotate + Quinone <=> Orotate + Hydroquinone (R01868, EC 1.3.5.2). Catalysed by dihydroorotate dehydrogenase: BM528_04730.
(5) Orotate + 5-Phospho-alpha-D-ribose 1-diphosphate => Orotidine 5'-phosphate. Orotidine 5'-phosphate + Diphosphate <=> Orotate + 5-Phospho-alpha-D-ribose 1-diphosphate (R01870, EC 2.4.2.10). Catalysed by orotate phosphoribosyltransferase: BM528_17840.
(6) Orotidine 5'-phosphate => UMP. Orotidine 5'-phosphate <=> UMP + CO2 (R00965, EC 4.1.1.23). Catalysed by orotidine-5'-phosphate decarboxylase: BM528_05355.

NAD biosynthesis, tryptophan => quinolinate => NAD (module M00912, partly present)
(1) L-Tryptophan => L-Formylkynurenine. L-Tryptophan + Oxygen <=> L-Formylkynurenine (R00678, EC 1.13.11.11). Catalysed by tryptophan 2,3-dioxygenase: BM528_09445.
(2) L-Formylkynurenine => L-Kynurenine. Reaction R01959. No gene is listed for this step.
(3) L-Kynurenine => 3-Hydroxy-L-kynurenine. Reaction R01960. No gene is listed for this step.
(4) 3-Hydroxy-L-kynurenine => 3-Hydroxyanthranilate. 3-Hydroxy-L-kynurenine + H2O <=> 3-Hydroxyanthranilate + L-Alanine (R02668, EC 3.7.1.3). Catalysed by kynureninase: BM528_06420.
(5) 3-Hydroxyanthranilate => 2-Amino-3-carboxymuconate semialdehyde. Reaction R02665. No gene is listed for this step.
(6) 2-Amino-3-carboxymuconate semialdehyde => Quinolinate. Quinolinate + H2O <=> 2-Amino-3-carboxymuconate semialdehyde (R04293). Non-enzymatic.
(7) Quinolinate => Nicotinate D-ribonucleotide. Reaction R03348 (BM528_13865), as in step 3 of module M00115.
(8) Nicotinate D-ribonucleotide => Deamino-NAD+. Reaction R03005 (BM528_06105), as in step 4 of module M00115.
(9) Deamino-NAD+ => NAD+. Reaction R00189 (BM528_12380), as in step 5 of module M00115.

Pantothenate biosynthesis, valine/L-aspartate => pantothenate (module M00119, partly present)
(1) L-Valine <=> 3-Methyl-2-oxobutanoic acid. L-Valine + 2-Oxoglutarate <=> 3-Methyl-2-oxobutanoic acid + L-Glutamate (R01214, EC 2.6.1.42). Catalysed by branched-chain amino acid aminotransferase: BM528_03865.
(2) 3-Methyl-2-oxobutanoic acid => 2-Dehydropantoate. 5,10-Methylenetetrahydrofolate + 3-Methyl-2-oxobutanoic acid + H2O <=> Tetrahydrofolate + 2-Dehydropantoate (R01226, EC 2.1.2.11). Catalysed by 3-methyl-2-oxobutanoate hydroxymethyltransferase: BM528_16390.
(3) 2-Dehydropantoate => (R)-Pantoate. (R)-Pantoate + NADP+ <=> 2-Dehydropantoate + NADPH + H+ (R02472, EC 1.1.1.169). Catalysed by 2-dehydropantoate 2-reductase: BM528_08025, BM528_08735.
(4) New starting compound: L-Aspartate => beta-Alanine. Reaction R00489. No gene is listed for this step.
(5) (R)-Pantoate + beta-Alanine => Pantothenate. ATP + (R)-Pantoate + beta-Alanine <=> AMP + Diphosphate + Pantothenate (R02473, EC 6.3.2.1). Catalysed by pantoate--beta-alanine ligase: BM528_16395.

C1-unit interconversion, prokaryotes (module M00140, partly present)
(1) Tetrahydrofolate => 5,10-Methylenetetrahydrofolate. 5,10-Methylenetetrahydrofolate + Glycine + H2O <=> Tetrahydrofolate + L-Serine (R00945, EC 2.1.2.1). Catalysed by glycine hydroxymethyltransferase: glyA (BM528_12260).
(2) 5,10-Methylenetetrahydrofolate <=> 5,10-Methenyltetrahydrofolate. 5,10-Methylenetetrahydrofolate + NADP+ <=> 5,10-Methenyltetrahydrofolate + NADPH (R01220, EC 1.5.1.5). Catalysed by methylenetetrahydrofolate dehydrogenase (NADP+) / methenyltetrahydrofolate cyclohydrolase: BM528_12565.
(3) 5,10-Methenyltetrahydrofolate <=> 10-Formyltetrahydrofolate. 5,10-Methenyltetrahydrofolate + H2O <=> 10-Formyltetrahydrofolate + H+ (R01655, EC 3.5.4.9). Catalysed by methylenetetrahydrofolate dehydrogenase (NADP+) / methenyltetrahydrofolate cyclohydrolase: BM528_12565.
(4) 10-Formyltetrahydrofolate => Tetrahydrofolate. Reaction R00943. No gene is listed for this step.

Further reactions
* Hydrogenobyrinate a,c diamide => Cob(II)yrinate a,c diamide. Hydrogenobyrinate a,c diamide + Cobalt ion + ATP + H2O <=> Cob(II)yrinate a,c diamide + Orthophosphate + ADP + H+ (R05227, EC 6.6.1.2). Catalysed by cobaltochelatase CobS: BM528_09210.
* Demethylmenaquinol => Menaquinol. Demethylmenaquinol + S-Adenosyl-L-methionine <=> Menaquinol + S-Adenosyl-L-homocysteine (R09736, EC 2.1.1.163). Catalysed by demethylmenaquinone methyltransferase / 2-methoxy-6-polyprenyl-1,4-benzoquinol methylase: BM528_16120.
* Cob(II)yrinate a,c diamide => Adenosyl cobyrinate a,c diamide. 2 ATP + 2 Cob(II)yrinate a,c diamide + [Reduced NADPH---hemoprotein reductase] <=> 2 Triphosphate + 2 Adenosyl cobyrinate a,c diamide + [Oxidized NADPH---hemoprotein reductase] (R12184, EC 2.5.1.17). Catalysed by cob(I)alamin adenosyltransferase: BM528_06570.
* Adenosyl cobyrinate hexaamide => Adenosyl cobinamide. ATP + Adenosyl cobyrinate hexaamide + (R)-1-Aminopropan-2-ol <=> ADP + Orthophosphate + Adenosyl cobinamide (R07302, EC 6.3.1.10). Catalysed by adenosylcobinamide-phosphate synthase: BM528_14455.
* Adenosyl cobyrinate hexaamide => Adenosyl cobinamide phosphate. Adenosyl cobyrinate hexaamide + D-1-Aminopropan-2-ol O-phosphate + ATP <=> Adenosyl cobinamide phosphate + ADP + Orthophosphate (R06529, EC 6.3.1.10). Catalysed by adenosylcobinamide-phosphate synthase: BM528_14455.
* Coproporphyrin III => Fe-coproporphyrin III. Fe-coproporphyrin III + 2 H+ <=> Coproporphyrin III + Fe2+ (R11329, EC 4.99.1.9). Catalysed by protoporphyrin/coproporphyrin ferrochelatase: BM528_16730.
* D-Mannose 1-phosphate => GDP-mannose. GTP + D-Mannose 1-phosphate <=> Diphosphate + GDP-mannose (R00885, EC 2.7.7.13). Catalysed by mannose-1-phosphate guanylyltransferase: BM528_09845.
* Glycine => 5-Aminolevulinate. Succinyl-CoA + Glycine <=> 5-Aminolevulinate + CoA + CO2 (R00830, EC 2.3.1.37). Catalysed by 5-aminolevulinate synthase: BM528_01685.
* D-Glucose 1-phosphate => UDP-glucose. UTP + D-Glucose 1-phosphate <=> Diphosphate + UDP-glucose (R00289, EC 2.7.7.9). Catalysed by UTP--glucose-1-phosphate uridylyltransferase: BM528_04265.
* Thiamin monophosphate => Thiamine. Thiamin monophosphate + H2O <=> Thiamine + Orthophosphate (R02135, EC 3.1.3.1). Catalysed by alkaline phosphatase: BM528_11480, BM528_11485, BM528_12870.
* 3-Aminopropanal => beta-Alanine. 3-Aminopropanal + NAD+ + H2O <=> beta-Alanine + NADH + H+ (R00904, EC 1.2.1.3). Catalysed by aldehyde dehydrogenase (NAD+): BM528_02540.
* 8-Amino-7-(carboxyamino)nonanoate => Dethiobiotin. 8-Amino-7-(carboxyamino)nonanoate + ATP <=> Dethiobiotin + ADP + Orthophosphate (R12934, EC 6.3.3.3). Catalysed by dethiobiotin synthetase: BM528_07880.
* Chorismate => 4-Amino-4-deoxychorismate. Chorismate + L-Glutamine <=> 4-Amino-4-deoxychorismate + L-Glutamate (R01716, EC 2.6.1.85). Catalysed by para-aminobenzoate synthetase component I: BM528_04595.
* 4-Amino-4-deoxychorismate => 4-Aminobenzoate. 4-Amino-4-deoxychorismate <=> 4-Aminobenzoate + Pyruvate (R05553, EC 4.1.3.38). Catalysed by 4-amino-4-deoxychorismate lyase: BM528_05900.
* Phylloquinone => Phylloquinol. Phylloquinone + NADH + H+ <=> Phylloquinol + NAD+ (R03816, EC 1.6.5.2). Catalysed by NAD(P)H dehydrogenase (quinone): BM528_05500.
* Heme => Heme O. Heme + H2O + trans,trans-Farnesyl diphosphate <=> Heme O + Diphosphate (R07411, EC 2.5.1.141). Catalysed by heme o synthase: BM528_17630.
* Heme O => Heme A. Heme O + H2O + 2 Acceptor <=> Heme A + 2 Reduced acceptor (R07412, EC 1.17.99.9). Catalysed by heme a synthase: BM528_17635.
* GTP => 7,8-Dihydroneopterin 3'-triphosphate. GTP + H2O <=> 7,8-Dihydroneopterin 3'-triphosphate + Formate (R00424, EC 3.5.4.16). Catalysed by GTP cyclohydrolase IA: BM528_16620.
* 4-Methyl-5-(2-phosphooxyethyl)thiazole + 4-Amino-5-hydroxymethyl-2-methylpyrimidine diphosphate => Thiamin monophosphate. 4-Amino-5-hydroxymethyl-2-methylpyrimidine diphosphate + 4-Methyl-5-(2-phosphooxyethyl)thiazole <=> Diphosphate + Thiamin monophosphate (R03223, EC 2.5.1.3). Catalysed by hydroxymethylpyrimidine kinase / phosphomethylpyrimidine kinase / thiamine-phosphate diphosphorylase: BM528_11925.
* Menaquinone => Menaquinol. Menaquinone + H+ + NADH <=> Menaquinol + NAD+ (R02964, EC 1.6.5.2). Catalysed by NAD(P)H dehydrogenase (quinone): BM528_05500.
* NAD+ => NADP+. ATP + NAD+ <=> ADP + NADP+ (R00104, EC 2.7.1.23). Catalysed by NAD+ kinase: BM528_07515.
* Dihydrofolate <=> Folate. Dihydrofolate + NAD+ <=> Folate + NADH + H+ (R02235, EC 1.5.1.3). Catalysed by dihydrofolate reductase: BM528_02795.
* Folate => Tetrahydrofolate. Tetrahydrofolate + 2 NAD+ <=> Folate + 2 NADH + 2 H+ (R00937, EC 1.5.1.3). Catalysed by dihydrofolate reductase: BM528_02795.
* Tetrahydrofolate <=> THF-L-glutamate. ATP + Tetrahydrofolate + L-Glutamate <=> ADP + Orthophosphate + THF-L-glutamate (R00942, EC 6.3.2.17). Catalysed by dihydrofolate synthase / folylpolyglutamate synthase: BM528_11600.
* Folate => Tetrahydrofolate. Tetrahydrofolate + 2 NADP+ <=> Folate + 2 NADPH + 2 H+ (R00940, EC 1.5.1.3). Catalysed by dihydrofolate reductase: BM528_02795.
* Dihydrofolate <=> Folate. Dihydrofolate + NADP+ <=> Folate + NADPH + H+ (R02236, EC 1.5.1.3). Catalysed by dihydrofolate reductase: BM528_02795.
* UDP-glucuronate <=> UDP-D-galacturonate (R01385, EC 5.1.3.6). Catalysed by UDP-glucuronate 4-epimerase: BM528_12905.
* 4-Amino-5-hydroxymethyl-2-methylpyrimidine => 4-Amino-2-methyl-5-(phosphooxymethyl)pyrimidine. ATP + 4-Amino-5-hydroxymethyl-2-methylpyrimidine <=> ADP + 4-Amino-2-methyl-5-(phosphooxymethyl)pyrimidine (R03471, EC 2.7.1.49). Catalysed by hydroxymethylpyrimidine kinase / phosphomethylpyrimidine kinase / thiamine-phosphate diphosphorylase: BM528_11925.
* Enzyme N6-(dihydrolipoyl)lysine <=> Enzyme N6-(lipoyl)lysine. Enzyme N6-(dihydrolipoyl)lysine + NAD+ <=> Enzyme N6-(lipoyl)lysine + NADH + H+ (R07618, EC 1.8.1.4). Catalysed by dihydrolipoyl dehydrogenase: BM528_13820.
* L-Methionine => S-Adenosyl-L-methionine. Orthophosphate + Diphosphate + S-Adenosyl-L-methionine <=> ATP + L-Methionine + H2O (R00177, EC 2.5.1.6). Catalysed by S-adenosylmethionine synthetase: BM528_03900.
* Cob(I)alamin => Cobamide coenzyme. ATP + Cob(I)alamin <=> Triphosphate + Cobamide coenzyme (R01492, EC 2.5.1.17). Catalysed by cob(I)alamin adenosyltransferase: BM528_06570.
* Biopterin => Tetrahydrobiopterin. Tetrahydrobiopterin + 2 NADP+ <=> Biopterin + 2 NADPH + 2 H+ (R01812, EC 1.5.1.33). Catalysed by pteridine reductase: BM528_06660.
* 3-(4-Hydroxyphenyl)pyruvate => Homogentisate. 3-(4-Hydroxyphenyl)pyruvate + Oxygen <=> Homogentisate + CO2 (R02521, EC 1.13.11.27). Catalysed by 4-hydroxyphenylpyruvate dioxygenase: BM528_06865.
* L-Cysteine => [Enzyme]-S-sulfanylcysteine. [Enzyme]-cysteine + L-Cysteine <=> [Enzyme]-S-sulfanylcysteine + L-Alanine (R07460, EC 2.8.1.7). Catalysed by cysteine desulfurase: BM528_12725.
* Biopterin => 7,8-Dihydrobiopterin. 7,8-Dihydrobiopterin + NADP+ <=> Biopterin + NADPH + H+ (R12644, EC 1.5.1.33). Catalysed by pteridine reductase: BM528_06660.
* 7,8-Dihydrobiopterin => Tetrahydrobiopterin. Tetrahydrobiopterin + NADP+ <=> 7,8-Dihydrobiopterin + NADPH + H+ (R11765, EC 1.5.1.3, 1.5.1.33). Catalysed by dihydrofolate reductase: BM528_02795; pteridine reductase: BM528_06660.
* THF-polyglutamate <=> THF-polyglutamate. ATP + THF-polyglutamate(n) + L-Glutamate <=> ADP + Orthophosphate + THF-polyglutamate(n+1) (R04241, EC 6.3.2.17). Catalysed by dihydrofolate synthase / folylpolyglutamate synthase: BM528_11600.

Modules complete in this genome
* Riboflavin biosynthesis, plants and bacteria, GTP => riboflavin/FMN/FAD (M00125)
* Tetrahydrofolate biosynthesis, GTP => THF (M00126)
* Adenine ribonucleotide biosynthesis, IMP => ADP,ATP (M00049)
* Pyrimidine ribonucleotide biosynthesis, UMP => UDP/UTP,CDP/CTP (M00052)
* NAD biosynthesis, aspartate => quinolinate => NAD (M00115)
* Ubiquinone biosynthesis, prokaryotes, chorismate (+ polyprenyl-PP) => ubiquinol (M00117)
* Glutathione biosynthesis, glutamate => glutathione (M00118)
* Coenzyme A biosynthesis, pantothenate => CoA (M00120)
* Heme biosynthesis, plants and bacteria, glutamate => heme (M00121)
* Biotin biosynthesis, pimeloyl-ACP/CoA => biotin (M00123)
* Pyridoxal phosphate biosynthesis, erythrose-4P => pyridoxal-P (M00124)
* Siroheme biosynthesis, glutamyl-tRNA => siroheme (M00846)
* Lipoic acid biosynthesis, plants and bacteria, octanoyl-ACP => dihydrolipoyl-E2/H (M00881)
* Molybdenum cofactor biosynthesis, GTP => molybdenum cofactor (M00880)
